Pathway: Metabolic pathways - Mumia sp. ZJ1417 (part 2 of 8)
KEGG pathway muz01100
Organism: Mumia sp. ZJ1417 (Prokaryotes > Bacteria > Actinomycetota > Mumia)
Derived from the reference map by orthology, which does not show that the pathway is active here.

De novo purine biosynthesis, PRPP + glutamine => IMP (module M00048, complete in this genome)
Step 1: 5-Phospho-alpha-D-ribose 1-diphosphate + L-Glutamine <=> 5-Phosphoribosylamine. 5-Phosphoribosylamine + Diphosphate + L-Glutamate <=> L-Glutamine + 5-Phospho-alpha-D-ribose 1-diphosphate + H2O (R01072, EC 2.4.2.14). Catalysed by amidophosphoribosyltransferase: H4N58_02150.
Step 2: 5-Phosphoribosylamine <=> 5'-Phosphoribosylglycinamide. ATP + 5-Phosphoribosylamine + Glycine <=> ADP + Orthophosphate + 5'-Phosphoribosylglycinamide (R04144, EC 6.3.4.13). Catalysed by phosphoribosylamine---glycine ligase: purD (H4N58_18160).
Step 3: 5'-Phosphoribosylglycinamide <=> 5'-Phosphoribosyl-N-formylglycinamide. 10-Formyltetrahydrofolate + 5'-Phosphoribosylglycinamide <=> Tetrahydrofolate + 5'-Phosphoribosyl-N-formylglycinamide (R04325, EC 2.1.2.2). Catalysed by phosphoribosylglycinamide formyltransferase 1: H4N58_16040.
Step 4: 5'-Phosphoribosyl-N-formylglycinamide <=> 2-(Formamido)-N1-(5'-phosphoribosyl)acetamidine. ATP + 5'-Phosphoribosyl-N-formylglycinamide + L-Glutamine + H2O <=> ADP + Orthophosphate + 2-(Formamido)-N1-(5'-phosphoribosyl)acetamidine + L-Glutamate (R04463, EC 6.3.5.3). Catalysed by phosphoribosylformylglycinamidine synthase subunit PurS: purS (H4N58_18085); phosphoribosylformylglycinamidine synthase subunit PurQ / glutaminase: purQ (H4N58_18080); phosphoribosylformylglycinamidine synthase subunit PurL: purL (H4N58_18020).
Step 5: 2-(Formamido)-N1-(5'-phosphoribosyl)acetamidine <=> Aminoimidazole ribotide. ATP + 2-(Formamido)-N1-(5'-phosphoribosyl)acetamidine <=> ADP + Orthophosphate + Aminoimidazole ribotide (R04208, EC 6.3.3.1). Catalysed by phosphoribosylformylglycinamidine cyclo-ligase: H4N58_02155.
Step 6: Aminoimidazole ribotide <=> 5-Carboxyamino-1-(5-phospho-D-ribosyl)imidazole. ATP + Aminoimidazole ribotide + HCO3- <=> ADP + Orthophosphate + 5-Carboxyamino-1-(5-phospho-D-ribosyl)imidazole (R07404, EC 6.3.4.18). Catalysed by 5-(carboxyamino)imidazole ribonucleotide synthase: H4N58_15615.
Step 7: 5-Carboxyamino-1-(5-phospho-D-ribosyl)imidazole <=> 1-(5-Phospho-D-ribosyl)-5-amino-4-imidazolecarboxylate (R07405, EC 5.4.99.18). Catalysed by 5-(carboxyamino)imidazole ribonucleotide mutase: purE (H4N58_15610).
Step 8: 1-(5-Phospho-D-ribosyl)-5-amino-4-imidazolecarboxylate <=> 1-(5'-Phosphoribosyl)-5-amino-4-(N-succinocarboxamide)-imidazole. ATP + 1-(5-Phospho-D-ribosyl)-5-amino-4-imidazolecarboxylate + L-Aspartate <=> ADP + Orthophosphate + 1-(5'-Phosphoribosyl)-5-amino-4-(N-succinocarboxamide)-imidazole (R04591, EC 6.3.2.6). Catalysed by phosphoribosylaminoimidazole-succinocarboxamide synthase: H4N58_18095.
Step 9: 1-(5'-Phosphoribosyl)-5-amino-4-(N-succinocarboxamide)-imidazole <=> 1-(5'-Phosphoribosyl)-5-amino-4-imidazolecarboxamide. 1-(5'-Phosphoribosyl)-5-amino-4-(N-succinocarboxamide)-imidazole <=> Fumarate + 1-(5'-Phosphoribosyl)-5-amino-4-imidazolecarboxamide (R04559, EC 4.3.2.2). Catalysed by adenylosuccinate lyase: H4N58_18135.
Step 10: 1-(5'-Phosphoribosyl)-5-amino-4-imidazolecarboxamide <=> 1-(5'-Phosphoribosyl)-5-formamido-4-imidazolecarboxamide. 10-Formyltetrahydrofolate + 1-(5'-Phosphoribosyl)-5-amino-4-imidazolecarboxamide <=> Tetrahydrofolate + 1-(5'-Phosphoribosyl)-5-formamido-4-imidazolecarboxamide (R04560, EC 2.1.2.3). Catalysed by phosphoribosylaminoimidazolecarboxamide formyltransferase / IMP cyclohydrolase: purH (H4N58_16035).
Step 11: 1-(5'-Phosphoribosyl)-5-formamido-4-imidazolecarboxamide <=> IMP. IMP + H2O <=> 1-(5'-Phosphoribosyl)-5-formamido-4-imidazolecarboxamide (R01127, EC 3.5.4.10). Catalysed by phosphoribosylaminoimidazolecarboxamide formyltransferase / IMP cyclohydrolase: purH.

Glycolysis (Embden-Meyerhof pathway), glucose => pyruvate (module M00001, complete in this genome)
Step 1: alpha-D-Glucose <=> alpha-D-Glucose 6-phosphate. ATP + alpha-D-Glucose <=> ADP + alpha-D-Glucose 6-phosphate (R01786, EC 2.7.1.2). Catalysed by glucokinase: H4N58_07625, H4N58_07630, H4N58_13025. Alternatively: Polyphosphate + alpha-D-Glucose <=> Polyphosphate + alpha-D-Glucose 6-phosphate (R02189, EC 2.7.1.63). Catalysed by polyphosphate glucokinase: H4N58_18300.
Step 2: alpha-D-Glucose 6-phosphate <=> D-Fructose 6-phosphate. Reaction R13199 (H4N58_10950), as in step 9 of module M00004.
Step 3: D-Fructose 6-phosphate <=> D-Fructose 1,6-bisphosphate. ATP + D-Fructose 6-phosphate <=> ADP + D-Fructose 1,6-bisphosphate (R00756, EC 2.7.1.11). Catalysed by 6-phosphofructokinase 1: H4N58_18725; ATP-dependent phosphofructokinase / diphosphate-dependent phosphofructokinase: H4N58_07725.
Step 4: D-Fructose 1,6-bisphosphate <=> Glycerone phosphate + D-Glyceraldehyde 3-phosphate (R01068, EC 4.1.2.13). Catalysed by fructose-bisphosphate aldolase, class II: fbaA (H4N58_18190).
Step 5: Glycerone phosphate <=> D-Glyceraldehyde 3-phosphate. D-Glyceraldehyde 3-phosphate <=> Glycerone phosphate (R01015, EC 5.3.1.1). Catalysed by triosephosphate isomerase (TIM): H4N58_10980.
Step 6: D-Glyceraldehyde 3-phosphate <=> 3-Phospho-D-glyceroyl phosphate. D-Glyceraldehyde 3-phosphate + Orthophosphate + NAD+ <=> 3-Phospho-D-glyceroyl phosphate + NADH + H+ (R01061, EC 1.2.1.12). Catalysed by glyceraldehyde 3-phosphate dehydrogenase (phosphorylating): gap (H4N58_10990).
Step 7: 3-Phospho-D-glyceroyl phosphate <=> 3-Phospho-D-glycerate. ATP + 3-Phospho-D-glycerate <=> ADP + 3-Phospho-D-glyceroyl phosphate (R01512, EC 2.7.2.3). Catalysed by phosphoglycerate kinase: H4N58_10985.
Step 8: 3-Phospho-D-glycerate <=> 2-Phospho-D-glycerate. 2-Phospho-D-glycerate <=> 3-Phospho-D-glycerate (R01518, EC 5.4.2.11). Catalysed by 2,3-bisphosphoglycerate-dependent phosphoglycerate mutase: H4N58_02825.
Step 9: 2-Phospho-D-glycerate <=> Phosphoenolpyruvate. 2-Phospho-D-glycerate <=> Phosphoenolpyruvate + H2O (R00658, EC 4.2.1.11). Catalysed by enolase 1/2/3: eno (H4N58_04235).
Step 10: Phosphoenolpyruvate <=> Pyruvate. ATP + Pyruvate <=> ADP + Phosphoenolpyruvate (R00200, EC 2.7.1.40). Catalysed by pyruvate kinase: pyk (H4N58_08085).

Histidine biosynthesis, PRPP => histidine (module M00026, complete in this genome)
Step 1: 5-Phospho-alpha-D-ribose 1-diphosphate <=> 1-(5-Phospho-D-ribosyl)-ATP. 1-(5-Phospho-D-ribosyl)-ATP + Diphosphate <=> ATP + 5-Phospho-alpha-D-ribose 1-diphosphate (R01071, EC 2.4.2.17). Catalysed by ATP phosphoribosyltransferase: H4N58_09210.
Step 2: 1-(5-Phospho-D-ribosyl)-ATP <=> Phosphoribosyl-AMP. 1-(5-Phospho-D-ribosyl)-ATP + H2O <=> Phosphoribosyl-AMP + Diphosphate (R04035, EC 3.6.1.31). Catalysed by phosphoribosyl-ATP pyrophosphohydrolase: H4N58_09205.
Step 3: Phosphoribosyl-AMP <=> 5-(5-Phospho-D-ribosylaminoformimino)-1-(5-phosphoribosyl)-imidazole-4-carboxamide. Phosphoribosyl-AMP + H2O <=> 5-(5-Phospho-D-ribosylaminoformimino)-1-(5-phosphoribosyl)-imidazole-4-carboxamide (R04037, EC 3.5.4.19). Catalysed by phosphoribosyl-AMP cyclohydrolase: hisI (H4N58_08015).
Step 4: 5-(5-Phospho-D-ribosylaminoformimino)-1-(5-phosphoribosyl)-imidazole-4-carboxamide <=> N-(5'-Phospho-D-1'-ribulosylformimino)-5-amino-1-(5''-phospho-D-ribosyl)-4-imidazolecarboxamide (R04640, EC 5.3.1.16). Catalysed by phosphoribosyl isomerase A: priA (H4N58_07995).
Step 5: N-(5'-Phospho-D-1'-ribulosylformimino)-5-amino-1-(5''-phospho-D-ribosyl)-4-imidazolecarboxamide <=> D-erythro-1-(Imidazol-4-yl)glycerol 3-phosphate. N-(5'-Phospho-D-1'-ribulosylformimino)-5-amino-1-(5''-phospho-D-ribosyl)-4-imidazolecarboxamide + L-Glutamine <=> D-erythro-1-(Imidazol-4-yl)glycerol 3-phosphate + 1-(5'-Phosphoribosyl)-5-amino-4-imidazolecarboxamide + L-Glutamate (R04558, EC 4.3.2.10). Catalysed by imidazole glycerol-phosphate synthase subunit HisF: hisF (H4N58_08000); imidazole glycerol-phosphate synthase subunit HisH: hisH (H4N58_07985).
Step 6: D-erythro-1-(Imidazol-4-yl)glycerol 3-phosphate <=> 3-(Imidazol-4-yl)-2-oxopropyl phosphate. D-erythro-1-(Imidazol-4-yl)glycerol 3-phosphate <=> 3-(Imidazol-4-yl)-2-oxopropyl phosphate + H2O (R03457, EC 4.2.1.19). Catalysed by imidazoleglycerol-phosphate dehydratase: hisB (H4N58_07980).
Step 7: 3-(Imidazol-4-yl)-2-oxopropyl phosphate <=> L-Histidinol phosphate. L-Histidinol phosphate + 2-Oxoglutarate <=> 3-(Imidazol-4-yl)-2-oxopropyl phosphate + L-Glutamate (R03243, EC 2.6.1.9). Catalysed by histidinol-phosphate aminotransferase: H4N58_07975, hisC (H4N58_18730).
Step 8: L-Histidinol phosphate <=> L-Histidinol. L-Histidinol phosphate + H2O <=> L-Histidinol + Orthophosphate (R03013, EC 3.1.3.15). Catalysed by histidinol-phosphatase: H4N58_05705.
Step 9: L-Histidinol <=> L-Histidinal. L-Histidinol + NAD+ <=> L-Histidinal + NADH + H+ (R03012, EC 1.1.1.23). Catalysed by histidinol dehydrogenase: hisD (H4N58_07970).
Step 10: L-Histidinal <=> L-Histidine. L-Histidinal + H2O + NAD+ <=> L-Histidine + NADH + H+ (R01163, EC 1.1.1.23). Catalysed by histidinol dehydrogenase: hisD.

Lysine biosynthesis, succinyl-DAP pathway, aspartate => lysine (module M00016, complete in this genome)
Step 1: L-Aspartate <=> 4-Phospho-L-aspartate. ATP + L-Aspartate <=> ADP + 4-Phospho-L-aspartate (R00480, EC 2.7.2.4). Catalysed by aspartate kinase: H4N58_01430.
Step 2: 4-Phospho-L-aspartate <=> L-Aspartate 4-semialdehyde. L-Aspartate 4-semialdehyde + Orthophosphate + NADP+ <=> 4-Phospho-L-aspartate + NADPH + H+ (R02291, EC 1.2.1.11). Catalysed by aspartate-semialdehyde dehydrogenase: H4N58_01435.
Step 3: L-Aspartate 4-semialdehyde <=> (2S,4S)-4-Hydroxy-2,3,4,5-tetrahydrodipicolinate. L-Aspartate 4-semialdehyde + Pyruvate <=> (2S,4S)-4-Hydroxy-2,3,4,5-tetrahydrodipicolinate + H2O (R10147, EC 4.3.3.7). Catalysed by 4-hydroxy-tetrahydrodipicolinate synthase: dapA (H4N58_12240).
Step 4: (2S,4S)-4-Hydroxy-2,3,4,5-tetrahydrodipicolinate <=> 2,3,4,5-Tetrahydrodipicolinate. 2,3,4,5-Tetrahydrodipicolinate + NAD+ + H2O <=> (2S,4S)-4-Hydroxy-2,3,4,5-tetrahydrodipicolinate + NADH + H+ (R04198, EC 1.17.1.8). Catalysed by 4-hydroxy-tetrahydrodipicolinate reductase: H4N58_12275. Alternatively: 2,3,4,5-Tetrahydrodipicolinate + NADP+ + H2O <=> (2S,4S)-4-Hydroxy-2,3,4,5-tetrahydrodipicolinate + NADPH + H+ (R04199, EC 1.17.1.8). Catalysed by 4-hydroxy-tetrahydrodipicolinate reductase: H4N58_12275.
Step 5: 2,3,4,5-Tetrahydrodipicolinate <=> N-Succinyl-2-L-amino-6-oxoheptanedioate. Succinyl-CoA + 2,3,4,5-Tetrahydrodipicolinate + H2O <=> CoA + N-Succinyl-2-L-amino-6-oxoheptanedioate (R04365, EC 2.3.1.117). Catalysed by 2,3,4,5-tetrahydropyridine-2,6-dicarboxylate N-succinyltransferase: dapD (H4N58_04855).
Step 6: N-Succinyl-2-L-amino-6-oxoheptanedioate <=> N-Succinyl-LL-2,6-diaminoheptanedioate. N-Succinyl-LL-2,6-diaminoheptanedioate + 2-Oxoglutarate <=> N-Succinyl-2-L-amino-6-oxoheptanedioate + L-Glutamate (R04475, EC 2.6.1.17). Catalysed by acetylornithine/N-succinyldiaminopimelate aminotransferase: H4N58_09290; N-succinyldiaminopimelate aminotransferase: H4N58_18220.
Step 7: N-Succinyl-LL-2,6-diaminoheptanedioate <=> LL-2,6-Diaminoheptanedioate. N-Succinyl-LL-2,6-diaminoheptanedioate + H2O <=> Succinate + LL-2,6-Diaminoheptanedioate (R02734, EC 3.5.1.18). Catalysed by succinyl-diaminopimelate desuccinylase: H4N58_04865.
Step 8: LL-2,6-Diaminoheptanedioate <=> meso-2,6-Diaminoheptanedioate (R02735, EC 5.1.1.7). Catalysed by diaminopimelate epimerase: H4N58_12000.
Step 9: meso-2,6-Diaminoheptanedioate <=> L-Lysine. meso-2,6-Diaminoheptanedioate <=> L-Lysine + CO2 (R00451, EC 4.1.1.20). Catalysed by diaminopimelate decarboxylase: lysA (H4N58_05855).

Gluconeogenesis, oxaloacetate => fructose-6P (module M00003, complete in this genome)
Step 1: Oxaloacetate <=> Phosphoenolpyruvate. GTP + Oxaloacetate <=> GDP + Phosphoenolpyruvate + CO2 (R00431, EC 4.1.1.32). Catalysed by phosphoenolpyruvate carboxykinase (GTP): H4N58_01060, H4N58_01125. Alternatively: ITP + Oxaloacetate <=> IDP + Phosphoenolpyruvate + CO2 (R00726, EC 4.1.1.32). Catalysed by phosphoenolpyruvate carboxykinase (GTP): H4N58_01060, H4N58_01125.
Step 2: Phosphoenolpyruvate <=> 2-Phospho-D-glycerate. Reaction R00658 (eno), as in step 9 of module M00001.
Step 3: 2-Phospho-D-glycerate <=> 3-Phospho-D-glycerate. Reaction R01518 (H4N58_02825), as in step 8 of module M00001.
Step 4: 3-Phospho-D-glycerate <=> 3-Phospho-D-glyceroyl phosphate. Reaction R01512 (H4N58_10985), as in step 7 of module M00001.
Step 5: 3-Phospho-D-glyceroyl phosphate <=> D-Glyceraldehyde 3-phosphate. Reaction R01061 (gap), as in step 6 of module M00001.
Step 6: D-Glyceraldehyde 3-phosphate <=> Glycerone phosphate. Reaction R01015 (H4N58_10980), as in step 5 of module M00001.
Step 7: Glycerone phosphate + D-Glyceraldehyde 3-phosphate <=> D-Fructose 1,6-bisphosphate. Reaction R01068 (fbaA), as in step 4 of module M00001.
Step 8: D-Fructose 1,6-bisphosphate <=> D-Fructose 6-phosphate. D-Fructose 1,6-bisphosphate + H2O <=> D-Fructose 6-phosphate + Orthophosphate (R00762, EC 3.1.3.11). Catalysed by fructose-1,6-bisphosphatase II: glpX (H4N58_04600).

Heme biosynthesis, bacteria, glutamyl-tRNA => coproporphyrin III => heme (module M00926, complete in this genome)
Step 1: L-Glutamyl-tRNA(Glu) <=> (S)-4-Amino-5-oxopentanoate. L-Glutamyl-tRNA(Glu) + NADPH + H+ <=> (S)-4-Amino-5-oxopentanoate + tRNA(Glu) + NADP+ (R04109, EC 1.2.1.70). Catalysed by glutamyl-tRNA reductase: H4N58_17350.
Step 2: (S)-4-Amino-5-oxopentanoate <=> 5-Aminolevulinate. 5-Aminolevulinate <=> (S)-4-Amino-5-oxopentanoate (R02272, EC 5.4.3.8). Catalysed by glutamate-1-semialdehyde 2,1-aminomutase: hemL (H4N58_17325).
Step 3: 5-Aminolevulinate <=> Porphobilinogen. 2 5-Aminolevulinate <=> Porphobilinogen + 2 H2O (R00036, EC 4.2.1.24). Catalysed by porphobilinogen synthase: hemB (H4N58_17335).
Step 4: Porphobilinogen <=> Hydroxymethylbilane. 4 Porphobilinogen + H2O <=> Hydroxymethylbilane + 4 Ammonia (R00084, EC 2.5.1.61). Catalysed by hydroxymethylbilane synthase: hemC (H4N58_17345).
Step 5: Hydroxymethylbilane <=> Uroporphyrinogen III. Hydroxymethylbilane <=> Uroporphyrinogen III + H2O (R03165, EC 4.2.1.75). Catalysed by uroporphyrinogen-III synthase: H4N58_12205; uroporphyrinogen III methyltransferase / synthase: cobA (H4N58_17340).
Step 6: Uroporphyrinogen III <=> Coproporphyrinogen III. Uroporphyrinogen III <=> Coproporphyrinogen III + 4 CO2 (R03197, EC 4.1.1.37). Catalysed by uroporphyrinogen decarboxylase: hemE (H4N58_08490).
Step 7: Coproporphyrinogen III <=> Coproporphyrin III. Coproporphyrinogen III + 3 Oxygen <=> Coproporphyrin III + 3 Hydrogen peroxide (R04178, EC 1.3.3.15). Catalysed by protoporphyrinogen/coproporphyrinogen III oxidase: hemG (H4N58_08495).
Step 8: Coproporphyrin III <=> Fe-coproporphyrin III. Fe-coproporphyrin III + 2 H+ <=> Coproporphyrin III + Fe2+ (R11329, EC 4.99.1.9). Catalysed by protoporphyrin/coproporphyrin ferrochelatase: H4N58_11250.
Step 9: Fe-coproporphyrin III <=> Heme. Fe-coproporphyrin III + 2 Hydrogen peroxide <=> Heme + 2 CO2 + 4 H2O (R11522, EC 1.3.98.5). Catalysed by hydrogen peroxide-dependent heme synthase: H4N58_08500.

UDP-MurNAc biosynthesis, Fru-6P => UDP-MurNAc (module M00995, complete in this genome)
Step 1: D-Fructose 6-phosphate <=> D-Glucosamine 6-phosphate. L-Glutamine + D-Fructose 6-phosphate <=> L-Glutamate + D-Glucosamine 6-phosphate (R00768, EC 2.6.1.16). Catalysed by glutamine---fructose-6-phosphate transaminase (isomerizing): glmS (H4N58_16345).
Step 2: D-Glucosamine 6-phosphate <=> alpha-D-Glucosamine 1-phosphate. alpha-D-Glucosamine 1-phosphate <=> D-Glucosamine 6-phosphate (R02060, EC 5.4.2.10). Catalysed by phosphoglucosamine mutase: H4N58_16365.
Step 3: alpha-D-Glucosamine 1-phosphate <=> N-Acetyl-alpha-D-glucosamine 1-phosphate. Acetyl-CoA + alpha-D-Glucosamine 1-phosphate <=> CoA + N-Acetyl-alpha-D-glucosamine 1-phosphate (R05332, EC 2.3.1.157). Catalysed by bifunctional UDP-N-acetylglucosamine pyrophosphorylase / glucosamine-1-phosphate N-acetyltransferase: glmU (H4N58_04095).
Step 4: N-Acetyl-alpha-D-glucosamine 1-phosphate <=> UDP-N-acetyl-alpha-D-glucosamine. UTP + N-Acetyl-alpha-D-glucosamine 1-phosphate <=> Diphosphate + UDP-N-acetyl-alpha-D-glucosamine (R00416, EC 2.7.7.23). Catalysed by bifunctional UDP-N-acetylglucosamine pyrophosphorylase / glucosamine-1-phosphate N-acetyltransferase: glmU.
Step 5: UDP-N-acetyl-alpha-D-glucosamine <=> UDP-N-acetyl-3-(1-carboxyvinyl)-D-glucosamine. Phosphoenolpyruvate + UDP-N-acetyl-alpha-D-glucosamine <=> UDP-N-acetyl-3-(1-carboxyvinyl)-D-glucosamine + Orthophosphate (R00660, EC 2.5.1.7). Catalysed by UDP-N-acetylglucosamine 1-carboxyvinyltransferase: H4N58_10215.
Step 6: UDP-N-acetyl-3-(1-carboxyvinyl)-D-glucosamine <=> UDP-N-acetylmuramate. UDP-N-acetylmuramate + NAD+ <=> UDP-N-acetyl-3-(1-carboxyvinyl)-D-glucosamine + NADH + H+ (R03191, EC 1.3.1.98). Catalysed by UDP-N-acetylmuramate dehydrogenase: H4N58_16770. Alternatively: UDP-N-acetylmuramate + NADP+ <=> UDP-N-acetyl-3-(1-carboxyvinyl)-D-glucosamine + NADPH + H+ (R03192, EC 1.3.1.98). Catalysed by UDP-N-acetylmuramate dehydrogenase: H4N58_16770.

Ornithine biosynthesis, glutamate => ornithine (module M00028, complete in this genome)
Step 1: L-Glutamate <=> N-Acetyl-L-glutamate. Acetyl-CoA + L-Glutamate <=> CoA + N-Acetyl-L-glutamate (R00259, EC 2.3.1.1). Catalysed by glutamate N-acetyltransferase / amino-acid N-acetyltransferase: argJ (H4N58_09280); N-acetylglutamate synthase: H4N58_04830.
Step 2: N-Acetyl-L-glutamate <=> N-Acetyl-L-glutamate 5-phosphate. ATP + N-Acetyl-L-glutamate <=> ADP + N-Acetyl-L-glutamate 5-phosphate (R02649, EC 2.7.2.8). Catalysed by acetylglutamate kinase: argB (H4N58_09285).
Step 3: N-Acetyl-L-glutamate 5-phosphate <=> N-Acetyl-L-glutamate 5-semialdehyde. N-Acetyl-L-glutamate 5-semialdehyde + Orthophosphate + NADP+ <=> N-Acetyl-L-glutamate 5-phosphate + NADPH + H+ (R03443, EC 1.2.1.38). Catalysed by N-acetyl-gamma-glutamyl-phosphate reductase: H4N58_09275.
Step 4: N-Acetyl-L-glutamate 5-semialdehyde <=> N-Acetylornithine. N-Acetylornithine + 2-Oxoglutarate <=> N-Acetyl-L-glutamate 5-semialdehyde + L-Glutamate (R02283, EC 2.6.1.11). Catalysed by acetylornithine/N-succinyldiaminopimelate aminotransferase: H4N58_09290.
Step 5: N-Acetylornithine <=> L-Ornithine. N-Acetylornithine + H2O <=> Acetate + L-Ornithine (R00669, EC 3.5.1.16). Catalysed by acetylornithine deacetylase: H4N58_03515. Alternatively: N-Acetylornithine + L-Glutamate <=> L-Ornithine + N-Acetyl-L-glutamate (R02282, EC 2.3.1.35). Catalysed by glutamate N-acetyltransferase / amino-acid N-acetyltransferase: argJ.

Threonine biosynthesis, aspartate => homoserine => threonine (module M00018, complete in this genome)
Step 1: L-Aspartate <=> 4-Phospho-L-aspartate. Reaction R00480 (H4N58_01430), as in step 1 of module M00016.
Step 2: 4-Phospho-L-aspartate <=> L-Aspartate 4-semialdehyde. Reaction R02291 (H4N58_01435), as in step 2 of module M00016.
Step 3: L-Aspartate 4-semialdehyde <=> L-Homoserine. L-Homoserine + NAD+ <=> L-Aspartate 4-semialdehyde + NADH + H+ (R01773, EC 1.1.1.3). Catalysed by homoserine dehydrogenase: H4N58_05860. Alternatively: L-Homoserine + NADP+ <=> L-Aspartate 4-semialdehyde + NADPH + H+ (R01775, EC 1.1.1.3). Catalysed by homoserine dehydrogenase: H4N58_05860.
Step 4: L-Homoserine <=> O-Phospho-L-homoserine. ATP + L-Homoserine <=> ADP + O-Phospho-L-homoserine (R01771, EC 2.7.1.39). Catalysed by homoserine kinase: H4N58_05870.
Step 5: O-Phospho-L-homoserine <=> L-Threonine. O-Phospho-L-homoserine + H2O <=> L-Threonine + Orthophosphate (R01466, EC 4.2.3.1). Catalysed by threonine synthase: H4N58_03450, H4N58_05865.

Ornithine-ammonia cycle (module M00978, complete in this genome)
Step 1: Ammonia <=> L-Glutamine. ATP + L-Glutamate + Ammonia <=> ADP + Orthophosphate + L-Glutamine (R00253, EC 6.3.1.2). Catalysed by glutamine synthetase: glnA (H4N58_07255), glnA (H4N58_07410), H4N58_17860.
Step 2: L-Glutamine <=> Carbamoyl phosphate. 2 ATP + L-Glutamine + HCO3- + H2O <=> 2 ADP + Orthophosphate + L-Glutamate + Carbamoyl phosphate (R00575, EC 6.3.5.5). Catalysed by carbamoyl-phosphate synthase large subunit: carB (H4N58_09100); carbamoyl-phosphate synthase small subunit: carA (H4N58_09095).
Step 3: Carbamoyl phosphate <=> L-Citrulline. Carbamoyl phosphate + L-Ornithine <=> Orthophosphate + L-Citrulline (R01398, EC 2.1.3.3). Catalysed by ornithine carbamoyltransferase: argF (H4N58_09295).
Step 4: L-Citrulline <=> N-(L-Arginino)succinate. ATP + L-Citrulline + L-Aspartate <=> AMP + Diphosphate + N-(L-Arginino)succinate (R01954, EC 6.3.4.5). Catalysed by argininosuccinate synthase: H4N58_09305.
Step 5: N-(L-Arginino)succinate <=> L-Arginine. N-(L-Arginino)succinate <=> Fumarate + L-Arginine (R01086, EC 4.3.2.1). Catalysed by argininosuccinate lyase: argH (H4N58_09310).
Step 6: L-Arginine <=> CO2 + Ammonia. L-Arginine + 2 H2O <=> L-Ornithine + CO2 + 2 Ammonia (R13308, EC 3.5.3.27). Catalysed by arginine dihydrolase: H4N58_03100.

Guanine ribonucleotide biosynthesis, IMP => GDP,GTP (module M00050, complete in this genome)
Step 1: IMP <=> Xanthosine 5'-phosphate. IMP + NAD+ + H2O <=> Xanthosine 5'-phosphate + NADH + H+ (R01130, EC 1.1.1.205). Catalysed by IMP dehydrogenase: H4N58_16245, guaB (H4N58_16250).
Step 2: Xanthosine 5'-phosphate <=> GMP. ATP + Xanthosine 5'-phosphate + Ammonia <=> AMP + Diphosphate + GMP (R01230, EC 6.3.5.2). Catalysed by GMP synthase (glutamine-hydrolysing): H4N58_04310, guaA (H4N58_16195). Alternatively: ATP + Xanthosine 5'-phosphate + L-Glutamine + H2O <=> AMP + Diphosphate + GMP + L-Glutamate (R01231, EC 6.3.5.2). Catalysed by GMP synthase (glutamine-hydrolysing): H4N58_04310, guaA.
Step 3: GMP <=> GDP. ATP + GMP <=> ADP + GDP (R00332, EC 2.7.4.8). Catalysed by guanylate kinase: gmk (H4N58_09130).
Step 4: GDP <=> GTP. ATP + GDP <=> ADP + GTP (R00330, EC 2.7.4.6). Catalysed by nucleoside-diphosphate kinase: ndk (H4N58_06275).

Pyrimidine ribonucleotide biosynthesis, UMP => UDP/UTP,CDP/CTP (module M00052, complete in this genome)
Step 1: UMP <=> UDP. ATP + UMP <=> ADP + UDP (R00158, EC 2.7.4.22). Catalysed by uridylate kinase: H4N58_12590.
Step 2: UDP <=> UTP. ATP + UDP <=> ADP + UTP (R00156, EC 2.7.4.6). Catalysed by nucleoside-diphosphate kinase: ndk.
Step 3: UTP <=> CTP. ATP + UTP + Ammonia <=> ADP + Orthophosphate + CTP (R00571, EC 6.3.4.2). Catalysed by CTP synthase: H4N58_09425. Alternatively: ATP + UTP + L-Glutamine + H2O <=> ADP + Orthophosphate + CTP + L-Glutamate (R00573, EC 6.3.4.2). Catalysed by CTP synthase: H4N58_09425.
Step 4: CTP <=> CDP. ATP + CDP <=> ADP + CTP (R00570, EC 2.7.4.6). Catalysed by nucleoside-diphosphate kinase: ndk.

NAD biosynthesis, aspartate => quinolinate => NAD (module M00115, complete in this genome)
Step 1: L-Aspartate <=> Iminoaspartate. L-Aspartate + Oxygen <=> Iminoaspartate + Hydrogen peroxide (R00481, EC 1.4.3.16). Catalysed by L-aspartate oxidase: nadB (H4N58_15130).
Step 2: Iminoaspartate <=> Quinolinate. Quinolinate + 2 H2O + Orthophosphate <=> Iminoaspartate + Glycerone phosphate (R04292, EC 2.5.1.72). Catalysed by quinolinate synthase: nadA (H4N58_15135).
Step 3: Quinolinate <=> Nicotinate D-ribonucleotide. Nicotinate D-ribonucleotide + Diphosphate + CO2 <=> Quinolinate + 5-Phospho-alpha-D-ribose 1-diphosphate (R03348, EC 2.4.2.19). Catalysed by nicotinate-nucleotide pyrophosphorylase (carboxylating): H4N58_15125.
Step 4: Nicotinate D-ribonucleotide <=> Deamino-NAD+. ATP + Nicotinate D-ribonucleotide <=> Diphosphate + Deamino-NAD+ (R03005, EC 2.7.7.18). Catalysed by nicotinate-nucleotide adenylyltransferase: H4N58_06400.
Step 5: Deamino-NAD+ <=> NAD+. ATP + Deamino-NAD+ + L-Glutamine + H2O <=> AMP + Diphosphate + NAD+ + L-Glutamate (R00257, EC 6.3.5.1). Catalysed by NAD+ synthase (glutamine-hydrolysing): H4N58_07250.

Coenzyme A biosynthesis, pantothenate => CoA (module M00120, complete in this genome)
Step 1: Pantothenate <=> D-4'-Phosphopantothenate. ATP + Pantothenate <=> ADP + D-4'-Phosphopantothenate (R03018, EC 2.7.1.33). Catalysed by type I pantothenate kinase: H4N58_16350; type III pantothenate kinase: H4N58_17520.
Step 2: D-4'-Phosphopantothenate <=> (R)-4'-Phosphopantothenoyl-L-cysteine. CTP + D-4'-Phosphopantothenate + L-Cysteine <=> CMP + Diphosphate + (R)-4'-Phosphopantothenoyl-L-cysteine (R04231, EC 6.3.2.5). Catalysed by phosphopantothenoylcysteine decarboxylase / phosphopantothenate---cysteine ligase: coaBC (H4N58_09140).
Step 3: (R)-4'-Phosphopantothenoyl-L-cysteine <=> Pantetheine 4'-phosphate. (R)-4'-Phosphopantothenoyl-L-cysteine <=> Pantetheine 4'-phosphate + CO2 (R03269, EC 4.1.1.36). Catalysed by phosphopantothenoylcysteine decarboxylase / phosphopantothenate---cysteine ligase: coaBC.
Step 4: Pantetheine 4'-phosphate <=> Dephospho-CoA. ATP + Pantetheine 4'-phosphate <=> Diphosphate + Dephospho-CoA (R03035, EC 2.7.7.3). Catalysed by pantetheine-phosphate adenylyltransferase: coaD (H4N58_07035).
Step 5: Dephospho-CoA <=> CoA. ATP + Dephospho-CoA <=> ADP + CoA (R00130, EC 2.7.1.24). Catalysed by dephospho-CoA kinase: H4N58_08210.

Deferoxamine biosynthesis, lysine => deferoxamine E/B (module M01053, complete in this genome)
Step 1: L-Lysine <=> Cadaverine. L-Lysine <=> Cadaverine + CO2 (R00462, EC 4.1.1.18). Catalysed by lysine decarboxylase: H4N58_09685.
Step 2: Cadaverine <=> N-Hydroxycadaverine. Cadaverine + FADH2 + Oxygen <=> N-Hydroxycadaverine + FAD + H2O (R13598, EC 1.14.13.-). Catalysed by putrescine/cadaverine/1,3-diaminopropane N-hydroxylase: H4N58_09690.
Step 3: N-Hydroxycadaverine <=> N1-Hydroxy-N1-succinylcadaverine. N-Hydroxycadaverine + Succinyl-CoA <=> N1-Hydroxy-N1-succinylcadaverine + CoA (R13599, EC 2.3.1.-). Catalysed by hydroxycadaverine acyltransferase: H4N58_09695.
Step 4: N1-Hydroxy-N1-succinylcadaverine <=> Desferrioxamine G1. 3 N1-Hydroxy-N1-succinylcadaverine + ATP <=> Desferrioxamine G1 + Diphosphate + AMP + H2O (R13601, EC 6.3.2.-). Catalysed by desferrioxamine E synthetase: H4N58_09700.
Step 5: Desferrioxamine G1 <=> Desferrioxamine E. Desferrioxamine G1 + ATP <=> Desferrioxamine E + Diphosphate + AMP (R13602, EC 2.3.1.-). Catalysed by desferrioxamine E synthetase: H4N58_09700.
Step 6: From the product of step 2: N-Hydroxycadaverine <=> N-Hydroxy-N-acetylcadaverine. N-Hydroxycadaverine + Acetyl-CoA <=> N-Hydroxy-N-acetylcadaverine + CoA (R13600). Catalysed by hydroxycadaverine acyltransferase: H4N58_09695.
Step 7: N-Hydroxy-N-acetylcadaverine + N1-Hydroxy-N1-succinylcadaverine <=> Deferoxamine. Reaction R13603. No gene is listed for this step.

GABA (gamma-Aminobutyrate) shunt (module M00027, complete in this genome)
Step 1: L-Glutamate <=> 4-Aminobutanoate. L-Glutamate <=> 4-Aminobutanoate + CO2 (R00261, EC 4.1.1.15). Catalysed by glutamate decarboxylase: H4N58_03065, H4N58_14355.
Step 2: 4-Aminobutanoate <=> Succinate semialdehyde. 4-Aminobutanoate + 2-Oxoglutarate <=> Succinate semialdehyde + L-Glutamate (R01648, EC 2.6.1.19). Catalysed by 4-aminobutyrate aminotransferase / (S)-3-amino-2-methylpropionate transaminase / 5-aminovalerate transaminase: gabT (H4N58_00740), gabT (H4N58_14760).
Step 3: Succinate semialdehyde <=> Succinate. Succinate semialdehyde + NAD+ + H2O <=> Succinate + NADH + H+ (R00713, EC 1.2.1.16). Catalysed by succinate-semialdehyde dehydrogenase / glutarate-semialdehyde dehydrogenase: H4N58_14415, H4N58_14765, H4N58_16235, H4N58_19565. Alternatively: Succinate semialdehyde + NADP+ + H2O <=> Succinate + NADPH + H+ (R00714, EC 1.2.1.16, 1.2.1.79). Catalysed by succinate-semialdehyde dehydrogenase / glutarate-semialdehyde dehydrogenase: H4N58_14415, H4N58_14765, H4N58_16235, H4N58_19565.

Methionine degradation (module M00035, complete in this genome)
Step 1: L-Methionine <=> S-Adenosyl-L-methionine. Orthophosphate + Diphosphate + S-Adenosyl-L-methionine <=> ATP + L-Methionine + H2O (R00177, EC 2.5.1.6). Catalysed by S-adenosylmethionine synthetase: H4N58_09145.
Step 2: S-Adenosyl-L-methionine <=> S-Adenosyl-L-homocysteine. S-Adenosyl-L-methionine + DNA cytosine <=> S-Adenosyl-L-homocysteine + 5-Methylcytosine in DNA (R04858, EC 2.1.1.37). Catalysed by DNA (cytosine-5)-methyltransferase 1: H4N58_11830.
Step 3: S-Adenosyl-L-homocysteine <=> L-Homocysteine. S-Adenosyl-L-homocysteine + H2O <=> Adenosine + L-Homocysteine (R00192, EC 3.13.2.1). Catalysed by adenosylhomocysteinase: H4N58_15495.
Step 4: L-Serine + L-Homocysteine <=> L-Cystathionine. L-Serine + L-Homocysteine <=> L-Cystathionine + H2O (R01290, EC 4.2.1.22). Catalysed by cystathionine beta-synthase: H4N58_04355.

Adenine ribonucleotide biosynthesis, IMP => ADP,ATP (module M00049, complete in this genome)
Step 1: IMP <=> N6-(1,2-Dicarboxyethyl)-AMP. GTP + IMP + L-Aspartate <=> GDP + Orthophosphate + N6-(1,2-Dicarboxyethyl)-AMP (R01135, EC 6.3.4.4). Catalysed by adenylosuccinate synthase: H4N58_18175.
Step 2: N6-(1,2-Dicarboxyethyl)-AMP <=> AMP. N6-(1,2-Dicarboxyethyl)-AMP <=> Fumarate + AMP (R01083, EC 4.3.2.2). Catalysed by adenylosuccinate lyase: H4N58_18135.
Step 3: AMP <=> ADP. ATP + AMP <=> 2 ADP (R00127, EC 2.7.4.3). Catalysed by adenylate kinase: H4N58_16475.
Step 4: ADP <=> ATP. ATP + NDP <=> ADP + Nucleoside triphosphate (R00331, EC 2.7.4.6). Catalysed by nucleoside-diphosphate kinase: ndk.

UDP-Glc biosynthesis, Glc => UDP-Glc (module M00549, complete in this genome)
Step 1: alpha-D-Glucose <=> alpha-D-Glucose 6-phosphate. Reaction R01786 (H4N58_07625, H4N58_07630, H4N58_13025), as in step 1 of module M00001. Alternatively: Reaction R02189 (H4N58_18300), as in step 1 of module M00001.
Step 2: alpha-D-Glucose 6-phosphate <=> D-Glucose 1-phosphate. D-Glucose 1-phosphate <=> alpha-D-Glucose 6-phosphate (R00959, EC 5.4.2.2). Catalysed by phosphoglucomutase: H4N58_17750.
